Glycolysis and Gluconeogenesis in Yersinia pestis Pestoides F
Subsystem of Yersinia pestis Pestoides F SEED model (ModelSEED/ProjectNotebooks), a genome-scale metabolic model of Yersinia pestis Pestoides F. It holds 5 reactions and 8 genes.

reaction | equation | compartment | EC | gene rule | PMID
rxn00781: D-Glyceraldehyde-3-phosphate:NAD+ oxidoreductase(phosphorylating) | NAD + Phosphate + Glyceraldehyde3-phosphate <-> NADH + 1,3-Bisphospho-D-glycerate | cytosol | 1.2.1.12 | peg.1101 | -
rxn01100: ATP:3-phospho-D-glycerate 1-phosphotransferase | ATP + H+ + 3-Phosphoglycerate <-> ADP + 1,3-Bisphospho-D-glycerate | cytosol | 2.7.2.3 | peg.750 | -
rxn00459: 2-Phospho-D-glycerate hydro-lyase | 2-Phospho-D-glycerate <-> H2O + Phosphoenolpyruvate | cytosol | 4.2.1.11 | peg.2949 | -
rxn00549: D-Fructose-1,6-bisphosphate 1-phosphohydrolase | H2O + D-fructose-1,6-bisphosphate -> Phosphate + H+ + D-fructose-6-phosphate | cytosol | 3.1.3.11 | peg.3499 or peg.3734 | -
rxn01106: 2-Phospho-D-glycerate 2,3-phosphomutase | 2-Phospho-D-glycerate <-> 3-Phosphoglycerate | cytosol | 5.4.2.1 | peg.2565 or peg.3128 or peg.3759 | -